SRR9206021.asm1 (Gibbons-Lab/2021_microbiome_course_data): Transport, extracellular
Organism: an organism or community that the file does not name
42 reactions and 29 genes.
The model file names no subsystems; reactions are grouped by the subsystem or pathway that their identifiers have in BiGG, VMH, KEGG or MetaCyc, so a group may be only a fragment of its pathway.

- L Arabinitol [extracellular space] <-> L Arabinitol [cytosol]. L arabinitol transport via passive diffusion, no gene assigned.
- Acetaldehyde [extracellular space] <-> Acetaldehyde [cytosol]. Acetaldehyde reversible transport, spontaneous (no gene).
- N-Acetylneuraminate [extracellular space] + H+ [extracellular space] -> N-Acetylneuraminate [cytosol] + H+ [cytosol]. N-acetylneuraminate proton symport, no gene assigned.
- L-Alanine [extracellular space] + H+ [extracellular space] -> L-Alanine [cytosol] + H+ [cytosol]. L alanine reversible transport via proton symport, encoded by k141_103_48.
- L-Alanine [extracellular space] + Sodium [extracellular space] -> L-Alanine [cytosol] + Sodium [cytosol]. Alanine-Sodium symporter, encoded by k141_103_48 or k141_127_25.
- L-Asparagine [extracellular space] + Sodium [extracellular space] -> L-Asparagine [cytosol] + Sodium [cytosol]. L-asparagine transport in via sodium symport, encoded by k141_127_25.
- Benzoate [extracellular space] <-> Benzoate [cytosol]. Benzoate transport (diffusion), spontaneous (no gene).
- ATP [cytosol] + 2 Calcium [cytosol] + H2O [cytosol] -> ADP [cytosol] + 2 Calcium [extracellular space] + H+ [extracellular space] + Phosphate [cytosol]. CAATPS, encoded by k141_45_48.
- CO2 [extracellular space] <-> CO2 [cytosol]. CO2 transporter via diffusion, spontaneous (no gene).
- ATP [cytosol] + Deoxyribose [extracellular space] + H2O [cytosol] -> ADP [cytosol] + Deoxyribose [cytosol] + H+ [cytosol] + Phosphate [cytosol]. Deoxyribose transport via ABC system, encoded by k141_125_28.
- H+ [extracellular space] + D-Lactate [extracellular space] -> H+ [cytosol] + D-Lactate [cytosol]. D lactate transport via proton symport, encoded by k141_101_31.
- Fe2+ [extracellular space] -> Fe2+ [cytosol]. Iron  II  transport, encoded by k141_101_226 or k141_103_43 or k141_125_38 or k141_84_13.
- Glycolaldehyde [extracellular space] <-> Glycolaldehyde [cytosol]. Glycoaldehydye reversible transport, no gene assigned.
- D-Glucose [extracellular space] + H+ [extracellular space] -> D-Glucose [cytosol] + H+ [cytosol]. D-glucose transport in via proton symport, encoded by k141_125_178 or k141_38_78.
- D-Glyceraldehyde [extracellular space] <-> D-Glyceraldehyde [cytosol]. Glyceraldehyde facilitated diffusion, encoded by k141_91_1.
- Glycolate [extracellular space] <-> Glycolate [cytosol]. Glycolate transport via diffusion, no gene assigned.
- Glycolate [extracellular space] + H+ [extracellular space] -> Glycolate [cytosol] + H+ [cytosol]. Glycolate transport via proton symport, reversible, encoded by k141_101_31.
- Glycerol [cytosol] <-> Glycerol [extracellular space]. Glycerol transport via channel, encoded by k141_143_141 or k141_91_1.
- Glycine [extracellular space] + H+ [extracellular space] -> Glycine [cytosol] + H+ [cytosol]. Glycine reversible transport via proton symport, encoded by k141_103_48.
- Glycine [extracellular space] + Sodium [extracellular space] -> Glycine [cytosol] + Sodium [cytosol]. Glycine transport via sodium symport, encoded by k141_127_25.
- Guanine [extracellular space] <-> Guanine [cytosol]. Guanine transport, encoded by k141_162_363.
- H2O [extracellular space] <-> H2O [cytosol]. H2O transport via diffusion, encoded by k141_143_141 or k141_162_165 or k141_38_78 or k141_91_1 (can also be spontaneous).
- H+ [extracellular space] + Potassium [extracellular space] -> H+ [cytosol] + Potassium [cytosol]. Potassium reversible transport  via proton symport, encoded by k141_5_64 or (k141_36_54 and k141_5_64).
- H+ [extracellular space] + Lactose [extracellular space] -> H+ [cytosol] + Lactose [cytosol]. Lactose transport via proton symport, no gene assigned.
- H+ [extracellular space] + L-Lactate [extracellular space] -> H+ [cytosol] + L-Lactate [cytosol]. L lactate reversible transport via proton symport, encoded by k141_101_31.
- H+ [extracellular space] + D-Mannose [extracellular space] -> H+ [cytosol] + D-Mannose [cytosol]. D mannose transport in via proton symport, encoded by k141_38_1 or k141_88_1.
- Sodium [extracellular space] -> Sodium [cytosol]. Sodium transport (uniport), encoded by k141_38_78 or k141_38_89.
- H+ [extracellular space] + Sodium [cytosol] -> H+ [cytosol] + Sodium [extracellular space]. Sodium proton antiporter  HNA is 11, encoded by k141_159_55 or k141_46_57 or k141_7_17.
- Ammonium [extracellular space] <-> Ammonium [cytosol]. Ammonia reversible transport, encoded by k141_36_61.
- Nitric oxide [extracellular space] <-> Nitric oxide [cytosol]. NO transport (diffusion), no gene assigned.
- Phenylacetaldehyde [cytosol] <-> Phenylacetaldehyde [extracellular space]. Phenylacetaldehyde transport  extracellular, no gene assigned.
- Protoheme [extracellular space] <-> Protoheme [cytosol]. Heme transport, no gene assigned.
- H+ [extracellular space] + Phosphate [extracellular space] -> H+ [cytosol] + Phosphate [cytosol]. Phosphate reversible transport via symport, encoded by k141_5_35.
- H+ [extracellular space] + L-Proline [extracellular space] -> H+ [cytosol] + L-Proline [cytosol]. L proline reversible transport via proton symport, encoded by k141_76_61.
- Sodium [extracellular space] + L-Proline [extracellular space] -> Sodium [cytosol] + L-Proline [cytosol]. Na+/Proline-L symporter, encoded by k141_38_89.
- Ornithine [cytosol] + Putrescine [extracellular space] <-> Ornithine [extracellular space] + Putrescine [cytosol]. Putrescine/ornithine antiporter, no gene assigned.
- H+ [extracellular space] + Spermidine [cytosol] -> H+ [cytosol] + Spermidine [extracellular space]. Spermidine transport in via proton antiport, no gene assigned.
- H+ [extracellular space] + Succinate [extracellular space] -> H+ [cytosol] + Succinate [cytosol]. Succinate transport via proton symport, encoded by k141_107_19.
- Thymine [extracellular space] <-> Thymine [cytosol]. Thymine reversible transport via facilated diffusion, encoded by k141_162_363.
- Uracil [extracellular space] <-> Uracil [cytosol]. Uracil transport via facilated diffusion, encoded by k141_162_363 or k141_61_4.
- Urea [extracellular space] <-> Urea [cytosol]. Urea transport via facilitate diffusion, encoded by k141_37_77 or k141_38_78 or k141_38_89 or k141_91_1.
- D-Xylose [extracellular space] <-> D-Xylose [cytosol]. D xylose reversible transport, encoded by k141_88_1.

Genes: k141_103_48, k141_127_25, k141_45_48, k141_125_28, k141_101_31, k141_101_226, k141_103_43, k141_125_38, k141_84_13, k141_125_178, k141_38_78, k141_91_1, k141_143_141, k141_162_363, k141_162_165, k141_5_64, k141_36_54, k141_38_1, k141_88_1, k141_38_89, k141_159_55, k141_46_57, k141_7_17, k141_36_61, k141_5_35, k141_76_61, k141_107_19, k141_61_4, k141_37_77